all_models_refined (auz107/DS_Lab): Fatty Acid  Biosynthesis
Organism: Klebsiella pneumoniae
15 reactions and 3 genes.

1. 1,2 diacylglycerol transport via flipping (periplasm to cytoplasm, n-C12:0) (12DGR120tipp)
   1,2-Diacyl-sn-glycerol (didodecanoyl, n-C12:0) [periplasm] => 1,2-Diacyl-sn-glycerol (didodecanoyl, n-C12:0) [cytosol]

2. 1,2 diacylglycerol transport via flipping (periplasm to cytoplasm, n-C14:0) (12DGR140tipp)
   1,2-Diacyl-sn-glycerol (ditetradecanoyl, n-C14:0) [periplasm] => 1,2-Diacyl-sn-glycerol (ditetradecanoyl, n-C14:0) [cytosol]

3. 1,2 diacylglycerol transport via flipping (periplasm to cytoplasm, n-C14:1) (12DGR141tipp)
   1,2-Diacyl-sn-glycerol (ditetradec-7-enoyl, n-C14:1) [periplasm] => 1,2-Diacyl-sn-glycerol (ditetradec-7-enoyl, n-C14:1) [cytosol]

4. 1,2 diacylglycerol transport via flipping (periplasm to cytoplasm, n-C16:0) (12DGR160tipp)
   1,2-Diacyl-sn-glycerol (dihexadecanoyl, n-C16:0) [periplasm] => 1,2-Diacyl-sn-glycerol (dihexadecanoyl, n-C16:0) [cytosol]

5. 1,2 diacylglycerol transport via flipping (periplasm to cytoplasm, n-C16:1) (12DGR161tipp)
   1,2-Diacyl-sn-glycerol (dihexadec-9-enoyl, n-C16:1) [periplasm] => 1,2-Diacyl-sn-glycerol (dihexadec-9-enoyl, n-C16:1) [cytosol]

6. 1,2 diacylglycerol transport via flipping (periplasm to cytoplasm, n-C18:0) (12DGR180tipp)
   1,2-Diacyl-sn-glycerol (dioctadecanoyl, n-C18:0) [periplasm] => 1,2-Diacyl-sn-glycerol (dioctadecanoyl, n-C18:0) [cytosol]

7. 1,2 diacylglycerol transport via flipping (periplasm to cytoplasm, n-C18:1) (12DGR181tipp)
   1,2-Diacyl-sn-glycerol (dioctadec-11-enoyl, n-C18:1) [periplasm] => 1,2-Diacyl-sn-glycerol (dioctadec-11-enoyl, n-C18:1) [cytosol]

8. acetyl-CoA C-acetyltransferase (ACACT1r), EC 2.3.1.9
   2 Acetyl-CoA <=> Acetoacetyl-CoA + CoA  (cytosol)
   Genes: KPN_03268 or KPN_01540 or KPN_02055

9. cardiolipin hydrolase (periplasm, n-C12:0) (CLPNH120pp)
   cardiolipin (tetradodecanoyl, n-C12:0) + H2O => H+ + 1,2-didodecanoyl-sn-glycerol 3-phosphate + Phosphatidylglycerol (didodecanoyl, n-C12:0)  (periplasm)

10. cardiolipin hydrolase (periplasm, n-C14:0) (CLPNH140pp)
   cardiolipin (tetratetradecanoyl, n-C14:0) + H2O => H+ + 1,2-ditetradecanoyl-sn-glycerol 3-phosphate + Phosphatidylglycerol (ditetradecanoyl, n-C14:0)  (periplasm)

11. cardiolipin hydrolase (periplasm, n-C14:1) (CLPNH141pp)
   cardiolipin (tetratetradec-7-enoyl, n-C14:1) + H2O => H+ + 1,2-ditetradec-7-enoyl-sn-glycerol 3-phosphate + Phosphatidylglycerol (ditetradec-7-enoyl, n-C14:1)  (periplasm)

12. cardiolipin hydrolase (periplasm, n-C16:0) (CLPNH160pp)
   cardiolipin (tetrahexadecanoyl, n-C16:0) + H2O => H+ + 1,2-dihexadecanoyl-sn-glycerol 3-phosphate + Phosphatidylglycerol (dihexadecanoyl, n-C16:0)  (periplasm)

13. cardiolipin hydrolase (periplasm, n-C16:1) (CLPNH161pp)
   cardiolipin (tetrahexadec-9-enoyl, n-C16:1) + H2O => H+ + 1,2-dihexadec-9-enoyl-sn-glycerol 3-phosphate + Phosphatidylglycerol (dihexadec-9-enoyl, n-C16:1)  (periplasm)

14. cardiolipin hydrolase (periplasm, n-C18:0) (CLPNH180pp)
   cardiolipin (tetraoctadecanoyl, n-C18:0) + H2O => H+ + 1,2-dioctadecanoyl-sn-glycerol 3-phosphate + Phosphatidylglycerol (dioctadecanoyl, n-C18:0)  (periplasm)

15. cardiolipin hydrolase (periplasm, n-C18:1) (CLPNH181pp)
   cardiolipin (tetraoctadec-11-enoyl, n-C18:1) + H2O => H+ + 1,2-dioctadec-11-enoyl-sn-glycerol 3-phosphate + Phosphatidylglycerol (dioctadec-11-enoyl, n-C18:1)  (periplasm)

Genes: KPN_03268, KPN_01540, KPN_02055